Glycerolipid metabolism in Staphylococcus sp. SM9054
Subsystem of 2807624.3 (emmamglass/PATHGENN), a genome-scale metabolic model of Staphylococcus sp. SM9054. It holds 9 reactions and 16 genes.
The model file names no subsystems; reactions are grouped by the subsystem or pathway that their identifiers have in BiGG, VMH, KEGG or MetaCyc, so a group may be only a fragment of its pathway.
Identifiers like suz:MS7_2675 are KEGG genes, often of other species, which seem to stand in for this genome's matching genes.

- Triglyceride + H2O <=> 1,2-Diacyl-sn-glycerol + Fatty acid + H+ in the cytosol. Triacylglycerol acylhydrolase (EC 3.1.1.3), encoded by suz:MS7_2675 or sau:SA0309.
- H2O + NAD + D-Glyceraldehyde => NADH + 2 H+ + Glycerate in the cytosol. D-Glyceraldehyde:Nad+ Oxidoreductase (EC 1.2.1.3), encoded by sam:MW2046 or sam:MW1861 or sau:SA0162.
- UDP-glucose + Glcbeta1->3acyl2Gro <=> Diglucosyl-diacylglycerol + UDP in the cytosol. Diglucosyl diacylglycerol synthase (EC 2.4.1.-, 2.4.1.315), encoded by sau:SA0875.
- Phosphatidylglycerol + Diglucosyl-diacylglycerol <=> Glycerophosphoglycoglycerolipid + 1,2-Diacyl-sn-glycerol in the cytosol. Phosphatidylglycerol:Membrane-Derived-Oligosaccharide-D-Glucose Glycerophosphotransferase (EC 2.7.8.20), encoded by orn:DV701_17895 or sau:SA0674.
- 1,2-Diacyl-sn-glycerol + UDP-glucose <=> Glcbeta1->3acyl2Gro + UDP in the cytosol. UDPglucose:1,2-diacylglycerol 3-D-glucosyltransferase (EC 2.4.1.157, 2.4.1.336), encoded by sau:SA0875 or mbf:BHV42_03375.
- H2O + 1,2-Diacyl-sn-glycerol <=> Carboxylic acid + Glyceride + H+ in the cytosol. Diacylglycerol Acylhydrolase (EC 3.1.1.3, 3.1.1.79), encoded by suz:MS7_2675 or sau:SA0309.
- H2O + Glyceride <=> Glycerol + Carboxylic acid + H+ in the cytosol. Monoacylglycerol Acylhydrolase (EC 3.1.1.23, 3.1.1.79), encoded by dmt:DESME_01210 or thb:N186_08475 or snl:BJD96_10735.
- ATP + Glycerol <=> ADP + H+ + Glycerol-3-phosphate in the cytosol. ATP:glycerol 3-phosphotransferase (EC 2.7.1.30), encoded by sac:SACOL1320.
- ATP + 1,2-Diacyl-sn-glycerol <=> 1,2-diacyl-sn-glycerol 3-phosphate + ADP + H+ in the cytosol. ATP:1,2-diacylglycerol 3-phosphotransferase (EC 2.7.1.107), encoded by pswu:SY83_10295 or sau:SA1714 or apr:Apre_0330.